# Nitrogen cycle - Methylorubrum extorquens DM4
KEGG pathway mdi01310
Organism: Methylorubrum extorquens DM4 (Prokaryotes > Bacteria > Alphaproteobacteria > Methylorubrum)
Genes are placed on KEGG's reference pathway by orthology. The organism may not use every step.
Class: Pathway map

[Assimilatory nitrate reduction, nitrate => ammonia (module M00531, complete in this genome)]
Step 1: Nitrate => Nitrite. Nitrite + Acceptor + H2O <=> Nitrate + Reduced acceptor (R00798, EC 1.7.99.-). Catalysed by assimilatory nitrate reductase catalytic subunit: nasA (METDI4010).
Step 2: Nitrite => Ammonia. Ammonia + 2 H2O + 6 Oxidized ferredoxin <=> Nitrite + 6 Reduced ferredoxin + 6 H+ (R00790, EC 1.7.7.1). Catalysed by ferredoxin-nitrite reductase: METDI5529. Alternatively: Ammonia + 3 NAD+ + 2 H2O <=> Nitrite + 3 NADH + 3 H+ (R00787, EC 1.7.1.4). Catalysed by nitrite reductase [NAD(P)H] large subunit: METDI5530. Alternatively: Ammonia + 3 NADP+ + 2 H2O <=> Nitrite + 3 NADPH + 3 H+ (R00789, EC 1.7.1.4). Catalysed by nitrite reductase [NAD(P)H] large subunit: METDI5530.

[Modules complete in this genome]
* Assimilatory nitrate reduction, nitrate => ammonia (M00531)
